Path2Models BMID000000141832: Fatty acid elongation
Organism: Leptospira interrogans serogroup Icterohaemorrhagiae serovar Lai (strain 56601)
19 reactions and 22 genes.
The model assigns no subsystems; reactions are grouped by the KEGG pathway of their KEGG reaction, so a group may be only a fragment of its pathway. Arrows are two-way because the pipeline did not curate directions.

1. butanoyl-CoA:acetyl-CoA C-butanoyltransferase (MNXR343_i), EC 2.3.1.155, 2.3.1.16, 2.3.1.9
   CoA + 3-oxohexanoyl-CoA <=> acetyl-CoA(4-) + butanoyl-CoA  (intracellular)
   Genes: LA_0457 or LA_0828 or LA_3135 or LA_4139 or LA_2689 or LA_4114

2. Hexanoyl-CoA:acetyl-CoA C-acyltransferase (MNXR344_i), EC 2.3.1.155, 2.3.1.16, 2.3.1.9
   CoA + 3-oxooctanoyl-CoA <=> acetyl-CoA(4-) + hexanoyl-CoA  (intracellular)
   Genes: LA_2689 or LA_4114

3. Octanoyl-CoA:acetyl-CoA C-acyltransferase (MNXR345_i), EC 2.3.1.155, 2.3.1.16, 2.3.1.9
   CoA + 3-oxodecanoyl-CoA <=> acetyl-CoA(4-) + octanoyl-CoA(4-)  (intracellular)
   Genes: LA_2689 or LA_4114

4. Decanoyl-CoA:acetyl-CoA C-acyltransferase (MNXR346_i), EC 2.3.1.155, 2.3.1.16, 2.3.1.9
   CoA + 3-oxolauroyl-CoA <=> acetyl-CoA(4-) + decanoyl-CoA  (intracellular)
   Genes: LA_2689 or LA_4114

5. Lauroyl-CoA:acetyl-CoA C-acyltransferase (MNXR347_i), EC 2.3.1.155, 2.3.1.16, 2.3.1.9
   CoA + 3-oxotetradecanoyl-CoA <=> acetyl-CoA(4-) + lauroyl-CoA(4-)  (intracellular)
   Genes: LA_2689 or LA_4114

6. myristoyl-CoA:acetylCoA C-myristoyltransferase (MNXR348_i), EC 2.3.1.155, 2.3.1.16, 2.3.1.9
   CoA + 3-oxopalmitoyl-CoA(4-) <=> acetyl-CoA(4-) + myristoyl-CoA(4-)  (intracellular)
   Genes: LA_2689 or LA_4114

7. trans-Tetradec-2-enoyl-CoA reductase (MNXR15513_i), EC 1.3.1.38, 1.3.1.8
   H(+) + NADPH + trans-tetradec-2-enoyl-CoA <=> myristoyl-CoA(4-) + NADP(+)  (intracellular)
   Genes: LA_1130 or LA_1930 or LA_3363 or LA_3627

8. hexadecanoyl-CoA:NADP+ trans-2-oxidoreductase (MNXR14765_i), EC 1.3.1.38, 1.3.1.8
   H(+) + (E)-hexadec-2-enoyl-CoA + NADPH <=> NADP(+) + palmitoyl-CoA  (intracellular)
   Genes: LA_1130 or LA_1930 or LA_3363 or LA_3627

9. trans-Dodec-2-enoyl-CoA reductase (MNXR15466_i), EC 1.3.1.38, 1.3.1.8
   H(+) + NADPH + trans-dodec-2-enoyl-CoA(4-) <=> lauroyl-CoA(4-) + NADP(+)  (intracellular)
   Genes: LA_1130 or LA_1930 or LA_3363 or LA_3627

10. trans-Dec-2-enoyl-CoA reductase (MNXR15771_i), EC 1.3.1.38, 1.3.1.8
   H(+) + trans-dec-2-enoyl-CoA + NADPH <=> decanoyl-CoA + NADP(+)  (intracellular)
   Genes: LA_1130 or LA_1930 or LA_3363 or LA_3627

11. trans-Oct-2-enoyl-CoA reductase (MNXR11079_i), EC 1.3.1.38, 1.3.1.8
   H(+) + NADPH + trans-oct-2-enoyl-CoA <=> octanoyl-CoA(4-) + NADP(+)  (intracellular)
   Genes: LA_1130 or LA_1930 or LA_3363 or LA_3627

12. trans-Hex-2-enoyl-CoA reductase (MNXR11078_i), EC 1.3.1.38, 1.3.1.8
   H(+) + NADPH + trans-hex-2-enoyl-CoA <=> NADP(+) + hexanoyl-CoA  (intracellular)
   Genes: LA_1130 or LA_1930 or LA_3363 or LA_3627

13. Palmitoyl-CoA hydrolase (MNXR1988_i), EC 3.1.2.2, 3.1.2.22
   H2O + palmitoyl-CoA <=> H(+) + palmitate + CoA  (intracellular)
   Genes: LA_2562 or LA_0106 or LA_2177 or LA_2309 or LB_093

14. (S)-Hydroxyhexanoyl-CoA hydro-lyase (MNXR1866_i), EC 4.2.1.-, 4.2.1.17, 4.2.1.74
   H2O + trans-hex-2-enoyl-CoA <=> (S)-3-hydroxyhexanoyl-CoA  (intracellular)
   Genes: LA_1032

15. (S)-Hydroxyoctanoyl-CoA hydro-lyase (MNXR1867_i), EC 4.2.1.17, 4.2.1.74
   H2O + trans-oct-2-enoyl-CoA <=> (S)-3-hydroxyoctanoyl-CoA  (intracellular)
   Genes: LA_1032

16. (S)-Hydroxydecanoyl-CoA hydro-lyase (MNXR1868_i), EC 4.2.1.17, 4.2.1.74
   H2O + trans-dec-2-enoyl-CoA <=> (S)-3-hydroxydecanoyl-CoA  (intracellular)
   Genes: LA_1032 or MetaCyc_GJBB_65_MONOMER or MetaCyc_GJBB_744_MONOMER or MetaCyc_GJBB_833_MONOMER or MetaCyc_GJBB_1841_MONOMER or MetaCyc_GJBB_2685_MONOMER or MetaCyc_GJBB_2907_MONOMER

17. (S)-3-Hydroxydodecanoyl-CoA hydro-lyase (MNXR1869_i), EC 4.2.1.17, 4.2.1.74
   H2O + trans-dodec-2-enoyl-CoA(4-) <=> (S)-3-hydroxylauroyl-CoA  (intracellular)
   Genes: LA_1032

18. (S)-3-Hydroxytetradecanoyl-CoA hydro-lyase (MNXR1870_i), EC 4.2.1.17, 4.2.1.74
   H2O + trans-tetradec-2-enoyl-CoA <=> (S)-3-hydroxytetradecanoyl-CoA  (intracellular)
   Genes: LA_1032

19. (S)-3-Hydroxyhexadecanoyl-CoA hydro-lyase (MNXR1871_i), EC 4.2.1.17, 4.2.1.74
   H2O + (E)-hexadec-2-enoyl-CoA <=> (S)-3-hydroxypalmitoyl-CoA  (intracellular)
   Genes: LA_1032

Genes: LA_0457, LA_0828, LA_3135, LA_4139, LA_2689, LA_4114, LA_1032, MetaCyc_GJBB_65_MONOMER, MetaCyc_GJBB_744_MONOMER, MetaCyc_GJBB_833_MONOMER, MetaCyc_GJBB_1841_MONOMER, MetaCyc_GJBB_2685_MONOMER, MetaCyc_GJBB_2907_MONOMER, LA_2562, LA_0106, LA_2177, LA_2309, LB_093, LA_1130, LA_1930, LA_3363, LA_3627